Glycolysis / Gluconeogenesis in Saccharomyces cerevisiae S288C
Subsystem of CEN.PK113-7D (cdanielmachado/yeast_36_strains), a genome-scale metabolic model of Saccharomyces cerevisiae S288C. It holds 17 reactions and 31 genes.
The model file names no subsystems; reactions are grouped by the subsystem or pathway that their identifiers have in BiGG, VMH, KEGG or MetaCyc, so a group may be only a fragment of its pathway.

1. Aldehyde dehydrogenase  acetylaldehyde  NAD   mitochondrial (ALDD2xm), EC 1.2.1.3, 1.2.1.5
   Acetaldehyde + H2O + NAD+ => Acetate + 2 H+ + NADH  (mitochondria)
   Genes: ALD4

2. Enolase (ENO), EC 4.2.1.11
   D-Glycerate 2-phosphate <=> H2O + Phosphoenolpyruvate  (cytosol)
   Genes: ERR1 or ENO1 or ERR2 or ENO2 or ERR3

3. Pyruvate kinase (PYK), EC 2.7.1.40
   ADP + H+ + Phosphoenolpyruvate => ATP + Pyruvate  (cytosol)
   Genes: CDC19 or PYK2

4. Glucose 6 phosphate isomerase (G6PI3), EC 5.3.1.9
   Beta D glucose 6 phosphate <=> D-Fructose 6-phosphate  (cytosol)
   Genes: PGI1

5. Phosphofructokinase (PFK), EC 2.7.1.11
   ATP + D-Fructose 6-phosphate => ADP + D-Fructose 1,6-bisphosphate + H+  (cytosol)
   Genes: PFK1 and PFK2

6. Fructose-bisphosphate aldolase (FBA), EC 4.1.2.13
   D-Fructose 1,6-bisphosphate <=> Dihydroxyacetone phosphate + Glyceraldehyde 3-phosphate  (cytosol)
   Genes: FBA1

7. Triose-phosphate isomerase (TPI), EC 5.3.1.1
   Dihydroxyacetone phosphate <=> Glyceraldehyde 3-phosphate  (cytosol)
   Genes: TPI1

8. Glyceraldehyde-3-phosphate dehydrogenase (GAPD), EC 1.2.1.12, 1.2.1.59
   Glyceraldehyde 3-phosphate + NAD+ + Phosphate <=> 3-Phospho-D-glyceroyl phosphate + H+ + NADH  (cytosol)
   Genes: TDH2 or TDH1 or TDH3

9. Diphosphoglyceromutase (DPGM), EC 5.4.2.4
   3-Phospho-D-glyceroyl phosphate <=> 2 3 Disphospho D glycerate + H+  (cytosol)
   Genes: GPM1

10. Phosphoglycerate kinase (PGK), EC 2.7.2.3
   3-Phospho-D-glycerate + ATP <=> 3-Phospho-D-glyceroyl phosphate + ADP  (cytosol)
   Genes: PGK1

11. Fructose-bisphosphatase (FBP), EC 3.1.3.11
   D-Fructose 1,6-bisphosphate + H2O => D-Fructose 6-phosphate + Phosphate  (cytosol)
   Genes: FBP1

12. Glucose-6-phosphate isomerase (PGI), EC 5.3.1.9
   D-Glucose 6-phosphate <=> D-Fructose 6-phosphate  (cytosol)
   Genes: PGI1

13. Glycogen phosphorylase (GLCP)
   Glycogen + Phosphate => D-Glucose 1-phosphate  (cytosol)
   Genes: GPH1

14. Hexokinase (D-glucose:ATP) (HEX1), EC 2.7.1.1, 2.7.1.2
   ATP + D-Glucose => ADP + D-Glucose 6-phosphate + H+  (cytosol)
   Genes: HXK2 or HXK1 or GLK1

15. Malate dehydrogenase  peroxisomal (MDHp), EC 1.1.1.299, 1.1.1.37
   L-Malate + NAD+ <=> H+ + NADH + Oxaloacetate  (peroxisome/glyoxysome)
   Genes: MDH3

16. Pyruvate dehydrogenase (PDHm), EC 1.2.1, 1.2.1.51, 1.2.4.1
   CoA + NAD+ + Pyruvate => Acetyl-CoA + CO2 + NADH  (mitochondria)
   Genes: LPD1 and PDA1 and PDB1 and LAT1 and PDX1

17. Phosphoglycerate mutase (PGM), EC 5.4.2.1, 5.4.2.11, 5.4.2.12
   D-Glycerate 2-phosphate <=> 3-Phospho-D-glycerate  (cytosol)
   Genes: GPM2 or GPM1 or GPM3

Genes: ALD4, GPM1, ERR1, ENO1, ERR2, ENO2, ERR3, FBA1, FBP1, PGI1, TDH2, TDH1, TDH3, GPH1, HXK2, HXK1, GLK1, MDH3, LPD1, PDA1, PDB1, LAT1, PDX1, PFK1, PFK2, PGK1, GPM2, GPM3, CDC19, PYK2, TPI1